One subsystem of SRR9220737.asm1 (Gibbons-Lab/2021_microbiome_course_data), a genome-scale metabolic model of an organism or community that the file does not name: 17 reactions and 22 genes.
The model file names no subsystems; reactions are grouped by the subsystem or pathway that their identifiers have in BiGG, VMH, KEGG or MetaCyc, so a group may be only a fragment of its pathway.

reaction | equation | compartment | EC | gene rule | PMID
Aminopropanol dehydrogenase reversible | Aminoacetone + H+ + NADH ⇌ 1-Aminopropan-2-ol + NAD+ | cytosol | 1.1.1.75, 2.3.1.37 | - | -
Aspartate kinase | L-Aspartate + ATP ⇌ 4-Phospho-L-aspartate + ADP | cytosol | 2.7.2.4 | k141_14_27 or k141_22_199 | -
Aspartate-semialdehyde dehydrogenase | L-Aspartate 4-semialdehyde + NADP+ + Phosphate ⇌ 4-Phospho-L-aspartate + H+ + NADPH | cytosol | 1.2.1.11 | k141_22_201 | -
L-allo-threonine dehydrogenase | L-Allo-threonine + NADP+ ⇌ L-2-Amino-3-oxobutanoate + H+ + NADPH | cytosol | 1.1.1.381 | - | -
Homoserine dehydrogenase (NADPH) | L-Homoserine + NADP+ ⇌ L-Aspartate 4-semialdehyde + H+ + NADPH | cytosol | 1.1.1.3 | k141_17_91 or k141_22_199 | -
Dihydrodipicolinate synthase | L-Aspartate 4-semialdehyde + Pyruvate → 2,3-Dihydrodipicolinate + 2 H2O + H+ | cytosol | - | k141_14_6 | -
Dihydrodipicolinate reductase (NADPH) | 2,3-Dihydrodipicolinate + H+ + NADPH → NADP+ + 2,3,4,5-Tetrahydrodipicolinate | cytosol | 1.3.1.26 | k141_14_9 | -
Tetrahydrodipicolinate succinylase | H2O + Succinyl-CoA + 2,3,4,5-Tetrahydrodipicolinate → CoA + N-Succinyl-2-L-amino-6-oxoheptanedioate | cytosol | 2.3.1.117 | k141_4_17 | -
Succinyldiaminopimelate transaminase | 2-Oxoglutarate + N-Succinyl-LL-2,6-diaminoheptanedioate ⇌ L-Glutamate + N-Succinyl-2-L-amino-6-oxoheptanedioate | cytosol | 2.6.1.17 | k141_22_24 or k141_22_256 or k141_22_436 or k141_30_16 or k141_33_38 or k141_33_521 or k141_6_32 | -
Homoserine kinase | ATP + L-Homoserine → ADP + H+ + O-Phospho-L-homoserine | cytosol | 2.7.1.39 | k141_17_92 | -
Threonine synthase | H2O + O-Phospho-L-homoserine → Phosphate + L-Threonine | cytosol | 4.2.3.1 | k141_33_488 | -
Threonine aldolase | L-Threonine → Acetaldehyde + Glycine | cytosol | 4.1.2.48, 4.1.2.5 | k141_33_487 or k141_33_68 | -
Phospho-L-threonine phosphatase (periplasmic) | H2O + L-Threonine O-3-phosphate → Phosphate + L-Threonine | periplasm | 3.1.3 | k141_7_6 | -
Succinyl-diaminopimelate desuccinylase | H2O + N-Succinyl-LL-2,6-diaminoheptanedioate → LL-2,6-Diaminoheptanedioate + Succinate | cytosol | 3.5.1.18 | k141_22_299 | -
Diaminopimelate epimerase | LL-2,6-Diaminoheptanedioate ⇌ Meso-2,6-Diaminoheptanedioate | cytosol | 5.1.1.7 | k141_12_60 | -
Diaminopimelate decarboxylase | Meso-2,6-Diaminoheptanedioate + H+ → CO2 + L-Lysine | cytosol | 4.1.1.20 | k141_17_90 | -
L-allo-Threonine Aldolase | L-Allo-threonine → Acetaldehyde + Glycine | cytosol | - | k141_33_487 | -

Genes: k141_22_201, k141_14_27, k141_22_199, k141_17_90, k141_12_60, k141_14_9, k141_14_6, k141_17_91, k141_17_92, k141_7_6, k141_22_299, k141_22_24, k141_22_256, k141_22_436, k141_30_16, k141_33_38, k141_33_521, k141_6_32, k141_4_17, k141_33_487, k141_33_68, k141_33_488

Subsystem: Threonine and Lysine Metabolism